Folate metabolism in Mycobacterium abscessus 47J26
Subsystem of AGORA2 Mycobacterium abscessus 47J26, a genome-scale metabolic model of Mycobacterium abscessus 47J26, version 2.01. It holds 24 reactions and 20 genes.
Reactions are grouped by the subsystem they have in other AGORA2 strains.

- chorismate + L-glutamine => 4-amino-4-deoxychorismate + L-glutamate in the cytoplasm. 4-amino-4-deoxychorismate synthase (EC 2.6.1.85), encoded by 1087483.3.1708_22.peg or 1087483.3.4369_21.peg. MetaNetX MNXR30623.
- 4-amino-4-deoxychorismate => 4-Aminobenzoate + H+ + Pyruvate in the cytoplasm. 4-aminobenzoate synthase (EC 4.1.3.38), encoded by 1087483.3.4255.peg. MetaNetX MNXR467.
- 2-Amino-4-hydroxy-6-hydroxymethyl-7,8-dihydropteridine + 4-Aminobenzoate => Dihydropteroate + H2O in the cytoplasm. dihydropteroate synthase (EC 2.5.1.15), encoded by MAB47J26_RS00185. MetaNetX MNXR1587.
- ATP + Dihydropteroate + L-glutamate => ADP + 7,8-Dihydrofolate + H+ + phosphate in the cytoplasm. dihydrofolate synthase (EC 6.3.2.12), encoded by 1087483.3.2269_11_19.peg. MetaNetX MNXR32670.
- 7,8-Dihydrofolate + NADP+ <=> Folate + NADPH in the cytoplasm. dihydrofolate reductase (EC 1.5.1.3), encoded by MAB47J26_RS19550. MetaNetX MNXR2269.
- 7,8-Dihydrofolate + H+ + NADPH <=> NADP+ + 5,6,7,8-Tetrahydrofolate in the cytoplasm. Dihydrofolate Reductase (EC 1.5.1.3), encoded by 1087483.3.812_12.peg. Rhea 15012; KEGG R00939; MetaNetX MNXR97401.
- ATP + L-glutamate + 5,6,7,8-Tetrahydrofolate => ADP + H+ + phosphate + Tetrahydrofolyl-[Glu](2) in the cytoplasm. TetrahydrofolateL-glutamate gamma-ligase (ADP-forming) (EC 6.3.2.17), encoded by 1087483.3.2269_11_19.peg. MetaNetX MNXR82872.
- 2-Amino-4-hydroxy-6-hydroxymethyl-7,8-dihydropteridine diphosphate + 4-Aminobenzoate => Dihydropteroate + Diphosphate in the cytoplasm. dihydropteroate synthase (EC 2.5.1.15), encoded by 1087483.3.4811.peg. MetaNetX MNXR69004.
- 10-Formyltetrahydrofolate + ATP + 4 L-glutamate => 10-formyltetrahydrofolate-[Glu](5) + ADP + 3 H2O + H+ + phosphate in the cytoplasm. Folylpolyglutamate Synthetase (10Fthf) (EC 6.3.2.17), encoded by MAB47J26_RS12525 and MAB47J26_RS12525. MetaNetX MNXR81305.
- 7,8-dihydroneopterin 3-triphosphate(4-) + 3 H2O => Dihydroneopterin + 2 H+ + 3 phosphate in the cytoplasm. alkaline phosphatase (Dihydroneopterin) (EC 3.1.3.1), encoded by MAB47J26_RS07565. MetaNetX MNXR603.
- Dihydroneopterin => 2-Amino-4-hydroxy-6-hydroxymethyl-7,8-dihydropteridine + glycolaldehyde in the cytoplasm. dihydroneopterin aldolase (EC 4.1.2.25), encoded by 1087483.3.4810_7.peg. MetaNetX MNXR1567.
- 2-Amino-4-hydroxy-6-hydroxymethyl-7,8-dihydropteridine + ATP => 2-Amino-4-hydroxy-6-hydroxymethyl-7,8-dihydropteridine diphosphate + AMP + H+ in the cytoplasm. 2-amino-4-hydroxy-6-hydroxymethyldihydropteridine diphosphokinase (EC 2.7.6.3), encoded by 1087483.3.4809.peg. MetaNetX MNXR55638.
- meso-2,6-Diaminoheptanedioate + H2O + NADP+ <=> H+ + L-2-Amino-6-oxopimelate + NADPH + Ammonium in the cytoplasm. Meso-diaminopimelate D-dehydrogenase (EC 1.4.1.16), encoded by 1087483.3.1740.peg or 1087483.3.2094.peg or 1087483.3.916.peg. MetaNetX MNXR93769.
- 7,8-dihydroneopterin 3-triphosphate(4-) + H2O => Dihydroneopterin monophosphate + H+ + Diphosphate in the cytoplasm. Dihydroneopterin triphosphate pyrophosphatase (EC 3.6.1.-), no gene assigned. MetaNetX MNXR1717.
- Dihydroneopterin monophosphate + H2O => Dihydroneopterin + phosphate in the cytoplasm. Dihydroneopterin monophosphate dephosphorylase (EC 3.6.1.-), no gene assigned. MetaNetX MNXR1716.
- 5-formyltetrahydrofolate(2-) + ATP => ADP + 5,10-Methenyltetrahydrofolate + phosphate in the cytoplasm. 5-Formethyltetrahydrofolate Cyclo-Ligase (EC 6.3.3.2), encoded by MAB47J26_RS05950. Rhea 10491; KEGG R02301; MetaNetX MNXR99668.
- H2O + 5,10-Methenyltetrahydrofolate <=> 10-Formyltetrahydrofolate + H+ in the cytoplasm. Methenyltetrahydrofolate Cyclohydrolase (EC 3.5.4.9), encoded by MAB47J26_RS22520 and MAB47J26_RS22520. Rhea 23703; KEGG R01655; MetaNetX MNXR101748.
- 10-Formyltetrahydrofolate + H2O => Formate + H+ + 5,6,7,8-Tetrahydrofolate in the cytoplasm. formyltetrahydrofolate deformylase (EC 3.5.1.10), encoded by MAB47J26_RS13985. MetaNetX MNXR2317.
- 5,10-Methylenetetrahydrofolate + NADP+ <=> 5,10-Methenyltetrahydrofolate + NADPH in the cytoplasm. Methylenetetrahydrofolate Dehydrogenase (NADP) (EC 1.5.1.5), encoded by MAB47J26_RS22520 and MAB47J26_RS22520. Rhea 22815; KEGG R01220; MetaNetX MNXR101749.
- 5-Methyltetrahydrofolate + NADP+ <=> 2 H+ + 5,10-Methylenetetrahydrofolate + NADPH in the cytoplasm. methylenetetrahydrofolate reductase NADPH2 (EC 1.5.1.20), encoded by MAB47J26_RS11115. MetaNetX MNXR3645.
- GTP + H2O => Formamidopyrimidine nucleoside triphosphate in the cytoplasm. GTP 7, 8-8, 9-Dihydrolase (EC 3.5.4.16), encoded by MAB47J26_RS00180. MetaNetX MNXR2834.
- Formamidopyrimidine nucleoside triphosphate + H2O => 2,5-Diaminopyrimidine nucleoside triphosphate + Formate + H+ in the cytoplasm. Formamidopyrimidine Nucleoside Triphosphate 7, 8-8, 9-Dihydrolase (EC 3.5.4.16), encoded by MAB47J26_RS00180. MetaNetX MNXR85297.
- 2,5-Diaminopyrimidine nucleoside triphosphate => 2,5-Diamino-6-(5-triphosphoryl-3,4-trihydroxy-2-oxopentyl)- amino-4-oxopyrimidine in the cytoplasm. GTP 7, 8-8, 9-Dihydrolase (EC 3.5.4.16), encoded by MAB47J26_RS00180. MetaNetX MNXR74388.
- 7,8-dihydroneopterin 3-triphosphate(4-) + H2O => 2,5-Diamino-6-(5-triphosphoryl-3,4-trihydroxy-2-oxopentyl)- amino-4-oxopyrimidine in the cytoplasm. 2-Amino-4-Hydroxy-6- (Erythro-1, 2, 3-Trihydroxypropyl) Dihydropteridine Triphosphate 7, 8-8, 9-Dihydrolase (EC 3.5.4.16), encoded by MAB47J26_RS00180. MetaNetX MNXR74304.